One subsystem of LF_bin_28_pep (JianfengLiu1/Biohydrogen_GEMs_iMeta), a genome-scale metabolic model of an organism or community that the file does not name: 4 reactions and 2 genes.
The model file names no subsystems; reactions are grouped by the subsystem or pathway that their identifiers have in BiGG, VMH, KEGG or MetaCyc, so a group may be only a fragment of its pathway.

- D-Galactose 6-phosphate <-> D-Tagatose 6-phosphate in the cytosol. Galactose-6-phosphate isomerase, no gene assigned.
- CTP + D-Tagatose 6-phosphate -> CDP + H+ + D-Tagatose 1,6-biphosphate in the cytosol. CT6PT, encoded by LF_bin_28_GM000551.
- D-Tagatose 6-phosphate + UTP -> H+ + D-Tagatose 1,6-biphosphate + UDP in the cytosol. UT6PT, encoded by LF_bin_28_GM000551.
- Beta D-Galactose -> D-Galactose in the cytosol. Aldose 1-epimerase (galactose) (EC 5.1.3.3), encoded by LF_bin_28_GM000406.

Genes: LF_bin_28_GM000551, LF_bin_28_GM000406

Subsystem: Galactose metabolism